# Cardiolipin Biosynthesis CL(12:0/14:1(9Z)/14:1(11Z)/20:1(13Z)) (SMP0005784, PW006582)

Organism: Saccharomyces cerevisiae
Category: Metabolite Pathway / Metabolic

## Summary
The biosynthesis of cardiolipin (CL) begins in the endoplasmic reticulum. Glycerone phosphate interacts with an NADPH resulting in the release of NADP and glycerol 3-phosphate. Glycerol 3-phosphate reacts with glycerol-3-phosphate O-acyltransferase resulting in the release of 1-acyl-sn-glycerol 3-phosphate (lysophosphatidic acid or LysoPA). The resulting compound reacts with an acyl-CoA via lysophosphatidate acyltransferase, resulting in the release of a phosphatidic acid (PA or 1,2-diacyl-sn-glycerol 3-phosphate). Phosphatidic acid is transported to the mitochondrial outer membrane. Once in, it gets transported into the mitochondrial inner membrane. The phosphatidic acid reacts with cytidine triphosphate through a phosphatidate cytidyltransferase resulting in the release of a CDP-diacylglycerol (CDP-DG). The resulting compound reacts with a glycerol 3-phosphate through a CDP-diacylglycerol-glycerol-3-phosphate 3-phosphatidyltransferase resulting in the release of cytidine monophosphate and phosphatidylglycerophosphate (PGP). PGP reacts with phosphatidylglycerophosphatase GEP4 resulting in the release of phosphatidylglycerol (PG). PG reacts with a CDP-DG through a cardiolipin synthase resulting in the release of CL and cytidine monophosphate. Cardiolipin remodelling begins with the removal of an acyl chain to form 1-monolysocardiolipin (1-MLCL) via the lipase Cld1p. This is followed by the enzyme Taz1p transferring an acyl chain from a phospholipid (e.g. phosphatidylcholine) to reform cardiolipin.

## Reactions and transport
1. Hydrogen Ion + Glycerone phosphate + NADPH => NADP + Glycerol 3-phosphate
2. (2E)-Hexadecenoyl-CoA + Glycerol 3-phosphate => Coenzyme A + 1-palmitoylglycerol 3-phosphate; enzyme: Glycerol-3-phosphate O-acyltransferase (GPT2, SCT1)
3. Palmityl-CoA + 1-palmitoylglycerol 3-phosphate => Coenzyme A + PA(12:0/14:1(9Z)); enzyme: oleoyl-CoA: lysophosphatidate acyltransferase (LOA1, ALE1, TGL4, SLC1, TGL5)
4. Transport: PA(12:0/14:1(9Z)) [Mitochondrial Outer Membrane] => PA(12:0/14:1(9Z)) [Inner Membrane]; transporter: Ups1/Mdm35p heterodimer (UPS1, MDM35)
5. Transport: PA(12:0/14:1(9Z)) [Endoplasmic Reticulum] => PA(12:0/14:1(9Z)) [Mitochondrial Outer Membrane]; transporter: ERMES COMPLEX (MMM1, MDM12, MDM10, MDM34)
6. PA(12:0/14:1(9Z)) + Cytidine triphosphate + Hydrogen Ion => CDP-DG(12:0/14:1(9Z)) + Pyrophosphate; enzyme: Phosphatidate cytidylyltransferase (CDS1, TAM41); EC 2.7.7.41
7. CDP-DG(12:0/14:1(9Z)) + Glycerol 3-phosphate => Cytidine monophosphate + PGP(16:0/16:0) + Hydrogen Ion; enzyme: CDP-diacylglycerol--glycerol-3-phosphate 3-phosphatidyltransferase (PGS1); EC 2.7.8.5
8. Water + PGP(16:0/16:0) => PG(16:0/16:0) + Phosphate; enzyme: Phosphatidylglycerophosphatase GEP4, mitochondrial (GEP4); EC 3.1.3.27
9. PG(16:0/16:0) + CDP-DG(14:1(11Z)/20:1(13Z)) => Cytidine monophosphate + Hydrogen Ion + CL(12:0/14:1(9Z)/14:1(11Z)/20:1(13Z)); enzyme: Cardiolipin synthase (CMP-forming) (CRD1); EC 2.7.8.41
10. CL(12:0/14:1(9Z)/14:1(11Z)/20:1(13Z)) => CL(12:0/14:1(9Z)/14:1(11Z)/20:1(13Z)) (the change is not specified)
11. CL(12:0/14:1(9Z)/14:1(11Z)/20:1(13Z)) => 1-MLCL(0:0/16:0/16:0/16:0); enzyme: lipase Cldp1 (CENPK1137D_3078)
12. 1-MLCL(0:0/16:0/16:0/16:0) => 2-MLCL(16:0/16:0/16:0/0:0)
13. 2-MLCL(16:0/16:0/16:0/0:0) => 2-MLCL(16:0/16:0/16:0/0:0) (the change is not specified)
14. 2-MLCL(16:0/16:0/16:0/0:0) => CL(12:0/14:1(9Z)/14:1(11Z)/20:1(13Z)); enzyme: transacylase Taz1p (CENPK1137D_1833)

## Proteins
Glycerol-3-phosphate O-acyltransferase 2 (GPT2, P36148); Glycerol-3-phosphate O-acyltransferase 1 (SCT1, P32784); acyl-CoA:lyso-phospholipid acyltransferase (ALE1, Q08548); Probable 1-acyl-sn-glycerol-3-phosphate acyltransferase (SLC1, P33333); Lipase 4 (TGL4, P36165); Lysophosphatidic acid:oleoyl-CoA acyltransferase 1 (LOA1, Q06508); Lipase 5 (TGL5, Q12043); CDP-diacylglycerol--glycerol-3-phosphate 3-phosphatidyltransferase (PGS1, P25578); Phosphatidate cytidylyltransferase, mitochondrial (TAM41, P53230); Phosphatidylglycerophosphatase GEP4, mitochondrial (GEP4, P38812); Protein UPS1, mitochondrial (UPS1, Q05776); Mitochondrial distribution and morphology protein 34 (MDM34, P53083); Phosphatidate cytidylyltransferase (CDS1, P38221); Mitochondrial distribution and morphology protein 35 (MDM35, O60200); Maintenance of mitochondrial morphology protein 1 (MMM1, P41800); Mitochondrial distribution and morphology protein 10 (MDM10, P18409); Mitochondrial distribution and morphology protein 12 (MDM12, Q92328); Cardiolipin synthase (CMP-forming) (CRD1, Q07560); lipase Cldp1 (CENPK1137D_3078, N1P9W4); transacylase Taz1p (CENPK1137D_1833, N1NWI7)

## Metabolites
(2E)-Hexadecenoyl-CoA; 1-MLCL(0:0/16:0/16:0/16:0); 1-palmitoylglycerol 3-phosphate; 2-MLCL(16:0/16:0/16:0/0:0); CDP-DG(12:0/14:1(9Z)); CDP-DG(14:1(11Z)/20:1(13Z)); CL(12:0/14:1(9Z)/14:1(11Z)/20:1(13Z)); Coenzyme A; Cytidine monophosphate; Cytidine triphosphate; Glycerol 3-phosphate; Glycerone phosphate; Hydrogen Ion; NADP; NADPH; PA(12:0/14:1(9Z)); PG(16:0/16:0); PGP(16:0/16:0); Palmityl-CoA; Phosphate; Pyrophosphate; Water

## References
PMID 8196651, PMID 7961476, PMID 15210723, PMID 7476212, PMID 8789261, PMID 9169874, PMID 11544256, PMID 8196765, PMID 24374639, PMID 7608137, PMID 1332308, PMID 8972579, PMID 8203164